Biosynthesis of secondary metabolites - Pleurocapsa sp. PCC 7327 (part 2 of 3)
KEGG pathway plp01110
Organism: Pleurocapsa sp. PCC 7327 (Prokaryotes > Bacteria > Cyanobacteriota > Pleurocapsa)
Genes are placed on KEGG's reference pathway by orthology. The organism may not use every step.

Photorespiration (module M00532, partly present):
1) D-Ribulose 1,5-bisphosphate <=> 2-Phosphoglycolate + 3-Phospho-D-glycerate. D-Ribulose 1,5-bisphosphate + Oxygen <=> 3-Phospho-D-glycerate + 2-Phosphoglycolate (R03140, EC 4.1.1.39). Catalysed by ribulose-bisphosphate carboxylase large chain: Ple7327_0312; ribulose-bisphosphate carboxylase small chain: Ple7327_0314.
2) 2-Phosphoglycolate <=> Glycolate. 2-Phosphoglycolate + H2O <=> Glycolate + Orthophosphate (R01334, EC 3.1.3.18). Catalysed by phosphoglycolate phosphatase: Ple7327_3102, Ple7327_4159.
3) Glycolate + Oxygen <=> Glyoxylate + Hydrogen peroxide (R00475, EC 1.1.3.15). Catalysed by glycolate dehydrogenase FAD-linked subunit: Ple7327_0690; glycolate dehydrogenase FAD-binding subunit: Ple7327_2001; glycolate dehydrogenase iron-sulfur subunit: Ple7327_2000.
4) Hydrogen peroxide <=> Oxygen. Reaction R00009. No gene is listed for this step.
5) From the product of step 3: Glyoxylate + L-Glutamate <=> 2-Oxoglutarate + Glycine. Glycine + 2-Oxoglutarate <=> Glyoxylate + L-Glutamate (R00372, EC 2.6.1.44). Catalysed by alanine-glyoxylate transaminase / serine-glyoxylate transaminase / serine-pyruvate transaminase: Ple7327_3143.
Alternative to step 5: Glyoxylate => Glycine. L-Alanine + Glyoxylate <=> Pyruvate + Glycine (R00369, EC 2.6.1.44). Catalysed by alanine-glyoxylate transaminase / serine-glyoxylate transaminase / serine-pyruvate transaminase: Ple7327_3143.
6) Glycine <=> L-Serine. 5,10-Methylenetetrahydrofolate + Glycine + H2O <=> Tetrahydrofolate + L-Serine (R00945, EC 2.1.2.1). Catalysed by glycine hydroxymethyltransferase: Ple7327_2613.
7) L-Serine + Glyoxylate <=> Hydroxypyruvate + Glycine (R00588, EC 2.6.1.45). Catalysed by alanine-glyoxylate transaminase / serine-glyoxylate transaminase / serine-pyruvate transaminase: Ple7327_3143.
8) Hydroxypyruvate <=> D-Glycerate. D-Glycerate + NAD+ <=> Hydroxypyruvate + NADH + H+ (R01388, EC 1.1.1.26). Catalysed by glyoxylate reductase: Ple7327_2881.
9) D-Glycerate <=> 3-Phospho-D-glycerate. ATP + D-Glycerate <=> ADP + 3-Phospho-D-glycerate (R01514, EC 2.7.1.31). Catalysed by D-glycerate 3-kinase: Ple7327_0998.
10) From the product of step 7: Glycine <=> Ammonia. Glycine + Tetrahydrofolate + NAD+ <=> 5,10-Methylenetetrahydrofolate + Ammonia + CO2 + NADH + H+ (R01221, EC 1.4.1.27). Catalysed by glycine cleavage system P protein (glycine dehydrogenase): Ple7327_4099; dihydrolipoyl dehydrogenase: Ple7327_1260; glycine cleavage system T protein (aminomethyltransferase): Ple7327_0686; glycine cleavage system H protein: Ple7327_4098.

Phylloquinone biosynthesis, chorismate (+ phytyl-PP) => phylloquinol (module M00932, partly present):
1) Chorismate <=> Isochorismate (R01717, EC 5.4.4.2). Catalysed by menaquinone-specific isochorismate synthase: Ple7327_0138.
2) Isochorismate <=> 2-Succinyl-5-enolpyruvyl-6-hydroxy-3-cyclohexene-1-carboxylate. Isochorismate + 2-Oxoglutarate <=> 2-Succinyl-5-enolpyruvyl-6-hydroxy-3-cyclohexene-1-carboxylate + CO2 (R08165, EC 2.2.1.9). Catalysed by 2-succinyl-5-enolpyruvyl-6-hydroxy-3-cyclohexene-1-carboxylate synthase: Ple7327_3666.
3) 2-Succinyl-5-enolpyruvyl-6-hydroxy-3-cyclohexene-1-carboxylate <=> (1R,6R)-6-Hydroxy-2-succinylcyclohexa-2,4-diene-1-carboxylate. Reaction R08166. No gene is listed for this step.
4) (1R,6R)-6-Hydroxy-2-succinylcyclohexa-2,4-diene-1-carboxylate <=> 2-Succinylbenzoate. 2-Succinylbenzoate + H2O <=> (1R,6R)-6-Hydroxy-2-succinylcyclohexa-2,4-diene-1-carboxylate (R04031, EC 4.2.1.113). Catalysed by o-succinylbenzoate synthase: Ple7327_2021.
5) 2-Succinylbenzoate <=> 2-Succinylbenzoyl-CoA. ATP + 2-Succinylbenzoate + CoA <=> AMP + Diphosphate + 2-Succinylbenzoyl-CoA (R04030, EC 6.2.1.26). Catalysed by o-succinylbenzoate---CoA ligase: Ple7327_2022.
6) 2-Succinylbenzoyl-CoA <=> 1,4-Dihydroxy-2-naphthoyl-CoA. 2-Succinylbenzoyl-CoA <=> 1,4-Dihydroxy-2-naphthoyl-CoA + H2O (R07263, EC 4.1.3.36). Catalysed by naphthoate synthase: Ple7327_0453.
7) 1,4-Dihydroxy-2-naphthoyl-CoA <=> 1,4-Dihydroxy-2-naphthoate. 1,4-Dihydroxy-2-naphthoyl-CoA + H2O <=> 1,4-Dihydroxy-2-naphthoate + CoA (R07262, EC 3.1.2.28). Catalysed by 1,4-dihydroxy-2-naphthoyl-CoA hydrolase: Ple7327_0667.
8) 1,4-Dihydroxy-2-naphthoate => 2-Carboxy-1,4-naphthoquinone. Reaction R12254. No gene is listed for this step.
9) 2-Carboxy-1,4-naphthoquinone + Phytyl diphosphate <=> 2-Phytyl-1,4-naphthoquinone. Phytyl diphosphate + 2-Carboxy-1,4-naphthoquinone <=> 2-Phytyl-1,4-naphthoquinone + Diphosphate + CO2 (R12255, EC 2.5.1.130). Catalysed by 2-carboxy-1,4-naphthoquinone phytyltransferase: Ple7327_0137.
10) 2-Phytyl-1,4-naphthoquinone <=> Demethylphylloquinol. 2-Phytyl-1,4-naphthoquinone + NADPH + H+ <=> Demethylphylloquinol + NADP+ (R11061, EC 1.6.5.12). Catalysed by demethylphylloquinone reductase: Ple7327_0734, Ple7327_4053.
11) Demethylphylloquinol <=> Phylloquinol. Demethylphylloquinol + S-Adenosyl-L-methionine <=> Phylloquinol + S-Adenosyl-L-homocysteine (R04994, EC 2.1.1.329). Catalysed by demethylphylloquinol methyltransferase: Ple7327_3669.

Riboflavin biosynthesis, plants and bacteria, GTP => riboflavin/FMN/FAD (module M00125, partly present):
1) GTP <=> 2,5-Diamino-6-(5-phospho-D-ribosylamino)pyrimidin-4(3H)-one. GTP + 4 H2O <=> Formate + 2,5-Diamino-6-(5-phospho-D-ribosylamino)pyrimidin-4(3H)-one + 2 Orthophosphate (R00425, EC 3.5.4.25). Catalysed by 3,4-dihydroxy 2-butanone 4-phosphate synthase / GTP cyclohydrolase II: Ple7327_3748.
2) 2,5-Diamino-6-(5-phospho-D-ribosylamino)pyrimidin-4(3H)-one <=> 5-Amino-6-(5'-phosphoribosylamino)uracil. 2,5-Diamino-6-(5-phospho-D-ribosylamino)pyrimidin-4(3H)-one + H2O <=> 5-Amino-6-(5'-phosphoribosylamino)uracil + Ammonia (R03459, EC 3.5.4.26). Catalysed by diaminohydroxyphosphoribosylaminopyrimidine deaminase / 5-amino-6-(5-phosphoribosylamino)uracil reductase: Ple7327_3071.
3) 5-Amino-6-(5'-phosphoribosylamino)uracil <=> 5-Amino-6-(5'-phospho-D-ribitylamino)uracil. 5-Amino-6-(5'-phospho-D-ribitylamino)uracil + NADP+ <=> 5-Amino-6-(5'-phosphoribosylamino)uracil + NADPH + H+ (R03458, EC 1.1.1.193). Catalysed by diaminohydroxyphosphoribosylaminopyrimidine deaminase / 5-amino-6-(5-phosphoribosylamino)uracil reductase: Ple7327_3071.
4) 5-Amino-6-(5'-phospho-D-ribitylamino)uracil <=> 5-Amino-6-(1-D-ribitylamino)uracil. Reaction R07280. No gene is listed for this step.
5) New starting compound: D-Ribulose 5-phosphate <=> L-3,4-Dihydroxybutan-2-one 4-phosphate. D-Ribulose 5-phosphate <=> L-3,4-Dihydroxybutan-2-one 4-phosphate + Formate (R07281, EC 4.1.99.12). Catalysed by 3,4-dihydroxy 2-butanone 4-phosphate synthase / GTP cyclohydrolase II: Ple7327_3748.
6) 5-Amino-6-(1-D-ribitylamino)uracil + L-3,4-Dihydroxybutan-2-one 4-phosphate <=> 6,7-Dimethyl-8-(D-ribityl)lumazine. 5-Amino-6-(1-D-ribitylamino)uracil + L-3,4-Dihydroxybutan-2-one 4-phosphate <=> 6,7-Dimethyl-8-(D-ribityl)lumazine + 2 H2O + Orthophosphate (R04457, EC 2.5.1.78). Catalysed by 6,7-dimethyl-8-ribityllumazine synthase: Ple7327_0876.
7) 6,7-Dimethyl-8-(D-ribityl)lumazine <=> Riboflavin. 2 6,7-Dimethyl-8-(D-ribityl)lumazine <=> Riboflavin + 5-Amino-6-(1-D-ribitylamino)uracil (R00066, EC 2.5.1.9). Catalysed by riboflavin synthase: Ple7327_3345.
8) Riboflavin <=> FMN. ATP + Riboflavin <=> ADP + FMN (R00549, EC 2.7.1.26). Catalysed by riboflavin kinase / FMN adenylyltransferase: Ple7327_2342.
9) FMN <=> FAD. ATP + FMN <=> Diphosphate + FAD (R00161, EC 2.7.7.2). Catalysed by riboflavin kinase / FMN adenylyltransferase: Ple7327_2342.

Shikimate pathway, phosphoenolpyruvate + erythrose-4P => chorismate (module M00022, partly present):
1) Phosphoenolpyruvate + D-Erythrose 4-phosphate <=> 2-Dehydro-3-deoxy-D-arabino-heptonate 7-phosphate. Phosphoenolpyruvate + D-Erythrose 4-phosphate + H2O <=> 2-Dehydro-3-deoxy-D-arabino-heptonate 7-phosphate + Orthophosphate (R01826, EC 2.5.1.54). Catalysed by 3-deoxy-7-phosphoheptulonate synthase: Ple7327_2803; 3-deoxy-7-phosphoheptulonate synthase: Ple7327_1563, Ple7327_2203.
2) 2-Dehydro-3-deoxy-D-arabino-heptonate 7-phosphate <=> 3-Dehydroquinate. 2-Dehydro-3-deoxy-D-arabino-heptonate 7-phosphate <=> 3-Dehydroquinate + Orthophosphate (R03083, EC 4.2.3.4). Catalysed by 3-dehydroquinate synthase: Ple7327_0083.
3) 3-Dehydroquinate <=> 3-Dehydroshikimate. 3-Dehydroquinate <=> 3-Dehydroshikimate + H2O (R03084, EC 4.2.1.10). Catalysed by 3-dehydroquinate dehydratase II: Ple7327_2609.
4) 3-Dehydroshikimate <=> Shikimate. Reaction R02413. No gene is listed for this step.
5) Shikimate <=> Shikimate 3-phosphate. ATP + Shikimate <=> ADP + Shikimate 3-phosphate (R02412, EC 2.7.1.71). Catalysed by shikimate kinase: Ple7327_1447.
6) Shikimate 3-phosphate <=> 5-O-(1-Carboxyvinyl)-3-phosphoshikimate. Phosphoenolpyruvate + Shikimate 3-phosphate <=> Orthophosphate + 5-O-(1-Carboxyvinyl)-3-phosphoshikimate (R03460, EC 2.5.1.19). Catalysed by 3-phosphoshikimate 1-carboxyvinyltransferase: Ple7327_0787.
7) 5-O-(1-Carboxyvinyl)-3-phosphoshikimate <=> Chorismate. 5-O-(1-Carboxyvinyl)-3-phosphoshikimate <=> Chorismate + Orthophosphate (R01714, EC 4.2.3.5). Catalysed by chorismate synthase: Ple7327_3054.

Trehalose biosynthesis, D-glucose-1P => trehalose (module M00565, partly present):
1) D-Glucose 1-phosphate <=> ADP-glucose. ATP + D-Glucose 1-phosphate <=> Diphosphate + ADP-glucose (R00948, EC 2.7.7.27). Catalysed by glucose-1-phosphate adenylyltransferase: Ple7327_3246.
2) ADP-glucose <=> Amylose. ADP-glucose + Amylose <=> ADP + Amylose (R02421, EC 2.4.1.21). Catalysed by starch synthase: Ple7327_2954, Ple7327_3078.
3) Amylose <=> Starch (R02110, EC 2.4.1.18). Catalysed by 1,4-alpha-glucan branching enzyme: Ple7327_0211, Ple7327_2568; 1,4-alpha-glucan branching enzyme: Ple7327_3901.
4) Starch <=> Maltodextrin. Starch + n H2O <=> (n+1) Maltodextrin (R11261, EC 3.2.1.68). Catalysed by isoamylase: Ple7327_0711.
5) Maltodextrin <=> 1-alpha-D-[(1->4)-alpha-D-Glucosyl](n-1)-alpha-D-glucopyranoside. Reaction R01824. No gene is listed for this step.
6) 1-alpha-D-[(1->4)-alpha-D-Glucosyl](n-1)-alpha-D-glucopyranoside <=> alpha,alpha-Trehalose. Reaction R11256. No gene is listed for this step.

Phenylalanine biosynthesis, chorismate => phenylpyruvate => phenylalanine (module M00024, partly present):
1) Chorismate <=> Prephenate (R01715, EC 5.4.99.5). Catalysed by chorismate mutase: Ple7327_1268.
2) Prephenate <=> Phenylpyruvate. Prephenate <=> Phenylpyruvate + H2O + CO2 (R01373, EC 4.2.1.51). Catalysed by prephenate dehydratase: Ple7327_4598.
3) Phenylpyruvate <=> L-Phenylalanine. L-Phenylalanine + 2-Oxoglutarate <=> Phenylpyruvate + L-Glutamate (R00694, EC 2.6.1.1, 2.6.1.9). Catalysed by aspartate aminotransferase: Ple7327_0425, Ple7327_3844; histidinol-phosphate aminotransferase: Ple7327_4575.

Further reactions:
trans,trans-Farnesyl diphosphate <=> Presqualene diphosphate. 2 trans,trans-Farnesyl diphosphate <=> Diphosphate + Presqualene diphosphate (R00702, EC 2.5.1.21). Catalysed by farnesyl-diphosphate farnesyltransferase: Ple7327_0752.
Presqualene diphosphate <=> Squalene. Presqualene diphosphate + NADPH + H+ <=> Diphosphate + Squalene + NADP+ (R02872, EC 2.5.1.21). Catalysed by farnesyl-diphosphate farnesyltransferase: Ple7327_0752.
3-Oxo-OPC8-CoA <=> OPC6-CoA. OPC6-CoA + Acetyl-CoA <=> CoA + 3-Oxo-OPC8-CoA (R07891, EC 2.3.1.16). Catalysed by acetyl-CoA acyltransferase: Ple7327_3127.
3-Oxo-OPC6-CoA <=> OPC4-CoA. OPC4-CoA + Acetyl-CoA <=> CoA + 3-Oxo-OPC6-CoA (R07895, EC 2.3.1.16). Catalysed by acetyl-CoA acyltransferase: Ple7327_3127.
3-Oxo-OPC4-CoA <=> (+)-7-Isojasmonic acid CoA. (+)-7-Isojasmonic acid CoA + Acetyl-CoA <=> CoA + 3-Oxo-OPC4-CoA (R07899, EC 2.3.1.16). Catalysed by acetyl-CoA acyltransferase: Ple7327_3127.
Acetyl-CoA <=> Acetoacetyl-CoA. 2 Acetyl-CoA <=> CoA + Acetoacetyl-CoA (R00238, EC 2.3.1.16, 2.3.1.9). Catalysed by acetyl-CoA C-acetyltransferase: Ple7327_4011; acetyl-CoA acyltransferase: Ple7327_3127.
trans-Anhydromevalonate 5-phosphate <=> Isopentenyl phosphate. trans-Anhydromevalonate 5-phosphate <=> Isopentenyl phosphate + CO2 (R12895, EC 4.1.1.126). Catalysed by flavin prenyltransferase: Ple7327_4579.
(5S,6S)-6-Amino-5-hydroxycyclohexa-1,3-diene-1-carboxylate <=> (1R,6S)-6-Amino-5-oxocyclohex-2-ene-1-carboxylate (R09707, EC 5.3.3.17). Catalysed by trans-2,3-dihydro-3-hydroxyanthranilate isomerase: Ple7327_4469.
Chorismate <=> 4-Hydroxybenzoate. 4-Hydroxybenzoate + Pyruvate <=> Chorismate (R01302, EC 4.1.3.40). Catalysed by chorismate lyase: Ple7327_2385.
4-Hydroxybenzoate + all-trans-Polyprenyl diphosphate <=> 4-Hydroxy-3-polyprenylbenzoate. all-trans-Polyprenyl diphosphate + 4-Hydroxybenzoate <=> 4-Hydroxy-3-polyprenylbenzoate + Diphosphate (R05000, EC 2.5.1.39). Catalysed by 4-hydroxybenzoate polyprenyltransferase: Ple7327_1163.
4-Hydroxy-3-polyprenylbenzoate <=> 2-Polyprenylphenol. 2-Polyprenylphenol + CO2 <=> 4-Hydroxy-3-polyprenylbenzoate (R04985, EC 4.1.1.98). Catalysed by 4-hydroxy-3-polyprenylbenzoate decarboxylase: Ple7327_2934; flavin prenyltransferase: Ple7327_4579.
2-Polyprenyl-6-methoxyphenol <=> 2-Methoxy-6-all-trans-polyprenyl-1,4-benzoquinol. 2-Polyprenyl-6-methoxyphenol + Oxygen <=> 2-Methoxy-6-all-trans-polyprenyl-1,4-benzoquinol + H2O (R12658, EC 1.14.13.-). Catalysed by 2-octaprenyl-6-methoxyphenol hydroxylase: Ple7327_1923.
D-Fructose 6-phosphate <=> D-Mannose 6-phosphate. D-Mannose 6-phosphate <=> D-Fructose 6-phosphate (R00772, EC 5.3.1.8). Catalysed by mannose-6-phosphate isomerase: Ple7327_2650, Ple7327_4548.
D-Mannose 6-phosphate <=> D-Mannose 1-phosphate (R01818, EC 5.4.2.8). Catalysed by mannose-1-phosphate guanylyltransferase / phosphomannomutase: Ple7327_2091.
D-Mannose 1-phosphate <=> GDP-mannose. GTP + D-Mannose 1-phosphate <=> Diphosphate + GDP-mannose (R00885, EC 2.7.7.13). Catalysed by mannose-1-phosphate guanylyltransferase: Ple7327_3214; mannose-1-phosphate guanylyltransferase: Ple7327_4400; mannose-1-phosphate guanylyltransferase / phosphomannomutase: Ple7327_2091.
Isopenicillin N <=> Penicillin N (R04147, EC 5.1.1.17). Catalysed by isopenicillin-N epimerase: Ple7327_4280.
Uroporphyrinogen III <=> Precorrin 2. 2 S-Adenosyl-L-methionine + Uroporphyrinogen III <=> 2 S-Adenosyl-L-homocysteine + Precorrin 2 (R03194, EC 2.1.1.107). Catalysed by uroporphyrin-III C-methyltransferase: Ple7327_1703, Ple7327_4636; uroporphyrinogen III methyltransferase / synthase: Ple7327_3598.
Anthraniloyl-CoA <=> 2-Methylquinolin-4-ol. Anthraniloyl-CoA + 2 Malonyl-CoA <=> 2-Methylquinolin-4-ol + 3 CO2 + 3 CoA (R12049, EC 2.3.1.-). Catalysed by acyl carrier protein: Ple7327_2972.
Indoleglycerol phosphate <=> Indole. Indoleglycerol phosphate <=> Indole + D-Glyceraldehyde 3-phosphate (R02340, EC 4.2.1.20). Catalysed by tryptophan synthase alpha chain: Ple7327_3357; tryptophan synthase beta chain: Ple7327_0827.
L-Methionine <=> S-Adenosyl-L-methionine. Orthophosphate + Diphosphate + S-Adenosyl-L-methionine <=> ATP + L-Methionine + H2O (R00177, EC 2.5.1.6). Catalysed by S-adenosylmethionine synthetase: Ple7327_0401, Ple7327_1013, Ple7327_1375, Ple7327_2156, Ple7327_3019.
L-Arogenate <=> L-Tyrosine. L-Arogenate + NADP+ <=> L-Tyrosine + CO2 + NADPH + H+ (R00733, EC 1.3.1.78). Catalysed by arogenate dehydrogenase (NADP+): Ple7327_0729.
L-Arogenate <=> L-Phenylalanine. L-Arogenate <=> L-Phenylalanine + H2O + CO2 (R00691, EC 4.2.1.51). Catalysed by prephenate dehydratase: Ple7327_4598.
2-Methyl-6-solanyl-1,4-benzoquinol <=> Plastoquinol-9. S-Adenosyl-L-methionine + 2-Methyl-6-solanyl-1,4-benzoquinol <=> S-Adenosyl-L-homocysteine + Plastoquinol-9 (R10709, EC 2.1.1.295). Catalysed by MPBQ/MSBQ methyltransferase: Ple7327_1307.
4,4'-Diaponeurosporenic acid <=> Glucosyl-4,4'-diaponeurosporenoate (R07655, EC 2.4.1.-). Catalysed by 4,4'-diaponeurosporenoate glycosyltransferase: Ple7327_4661.
Glucosyl-4,4'-diaponeurosporenoate <=> Staphyloxanthin (R07656, EC 2.3.1.-). Catalysed by glycosyl-4,4'-diaponeurosporenoate acyltransferase: Ple7327_4660.
L-Histidine => Hercynine. L-Histidine + 3 S-Adenosyl-L-methionine + H+ <=> Hercynine + 3 S-Adenosyl-L-homocysteine (R01169, EC 2.1.1.44). Catalysed by L-histidine Nalpha-methyltransferase: Ple7327_4010.
trans,trans-Farnesyl diphosphate <=> di-trans,poly-cis-Undecaprenyl diphosphate. trans,trans-Farnesyl diphosphate + 8 Isopentenyl diphosphate <=> di-trans,poly-cis-Undecaprenyl diphosphate + 8 Diphosphate (R06447, EC 2.5.1.31). Catalysed by undecaprenyl diphosphate synthase: Ple7327_3764.
Acyl-carrier protein + Malonyl-CoA <=> Malonyl-[acyl-carrier protein]. Malonyl-CoA + Acyl-carrier protein <=> CoA + Malonyl-[acyl-carrier protein] (R01626, EC 2.3.1.39). Catalysed by [acyl-carrier-protein] S-malonyltransferase: Ple7327_0442.
Acetyl-CoA <=> Malonyl-CoA. ATP + Acetyl-CoA + HCO3- <=> ADP + Orthophosphate + Malonyl-CoA (R00742, EC 6.4.1.2). Catalysed by acetyl-CoA carboxylase, biotin carboxylase subunit: Ple7327_2454; acetyl-CoA carboxylase carboxyl transferase subunit alpha: Ple7327_0530; acetyl-CoA carboxylase carboxyl transferase subunit beta: Ple7327_3938; acetyl-CoA carboxylase biotin carboxyl carrier protein: Ple7327_4508.
Acetate <=> Acetyl-CoA. ATP + Acetate + CoA <=> AMP + Diphosphate + Acetyl-CoA (R00235, EC 6.2.1.1). Catalysed by acetyl-CoA synthetase: Ple7327_2392, Ple7327_3116.
Propanoyl-CoA + Acetyl-CoA <=> 2-Methylacetoacetyl-CoA. Propanoyl-CoA + Acetyl-CoA <=> CoA + 2-Methylacetoacetyl-CoA (R00927, EC 2.3.1.16). Catalysed by acetyl-CoA acyltransferase: Ple7327_3127.
cis-beta-D-Glucosyl-2-hydroxycinnamate <=> cis-2-Hydroxycinnamate. cis-beta-D-Glucosyl-2-hydroxycinnamate + H2O <=> cis-2-Hydroxycinnamate + D-Glucose (R04998, EC 3.2.1.21). Catalysed by beta-glucosidase: Ple7327_0300.
Malonyl-CoA <=> Dodecanoyl-[acyl-carrier protein]. Malonyl-CoA + Acetyl-CoA <=> Dodecanoyl-[acyl-carrier protein] (R11671). Catalysed by 3-oxoacyl-[acyl-carrier protein] reductase: Ple7327_1065; enoyl-[acyl-carrier protein] reductase I: Ple7327_2384; [acyl-carrier-protein] S-malonyltransferase: Ple7327_0442.
L-Aspartate <=> Oxaloacetate. L-Aspartate + 2-Oxoglutarate <=> Oxaloacetate + L-Glutamate (R00355, EC 2.6.1.1). Catalysed by aspartate aminotransferase: Ple7327_0425, Ple7327_3844.
Oxaloacetate <=> Phosphoenolpyruvate. ATP + Oxaloacetate <=> ADP + Phosphoenolpyruvate + CO2 (R00341, EC 4.1.1.49). Catalysed by phosphoenolpyruvate carboxykinase (ATP): Ple7327_4601.
Phosphoenolpyruvate + Glycerone <=> Pyruvate + Glycerone phosphate (R01012, EC 2.7.1.121). Catalysed by phosphoenolpyruvate---glycerone phosphotransferase subunit DhaK: Ple7327_3959.
3-(O-Geranylgeranyl)-sn-glycerol 1-phosphate <=> 2,3-Bis-(O-geranylgeranyl)-sn-glycerol 1-phosphate. Geranylgeranyl diphosphate + 3-(O-Geranylgeranyl)-sn-glycerol 1-phosphate <=> Diphosphate + 2,3-Bis-(O-geranylgeranyl)-sn-glycerol 1-phosphate (R04520, EC 2.5.1.42). Catalysed by geranylgeranylglycerol-phosphate geranylgeranyltransferase: Ple7327_1407.
2,3-Bis-(O-geranylgeranyl)-sn-glycerol 1-phosphate <=> 2,3-Bis-(O-phytanyl)-sn-glycerol 1-phosphate. 2,3-Bis-(O-phytanyl)-sn-glycerol 1-phosphate + 8 NAD+ <=> 2,3-Bis-(O-geranylgeranyl)-sn-glycerol 1-phosphate + 8 NADH + 8 H+ (R10325, EC 1.3.1.101). Catalysed by digeranylgeranylglycerophospholipid reductase: Ple7327_4278.
2,3-Bis-(O-geranylgeranyl)-sn-glycerol 1-phosphate <=> 2,3-Bis-(O-phytanyl)-sn-glycerol 1-phosphate. 2,3-Bis-(O-phytanyl)-sn-glycerol 1-phosphate + 8 NADP+ <=> 2,3-Bis-(O-geranylgeranyl)-sn-glycerol 1-phosphate + 8 NADPH + 8 H+ (R10326, EC 1.3.1.101). Catalysed by digeranylgeranylglycerophospholipid reductase: Ple7327_4278.
2,3-Bis-(O-geranylgeranyl)-sn-glycerol 1-phosphate <=> 2,3-Bis-(O-phytanyl)-sn-glycerol 1-phosphate. 2,3-Bis-(O-phytanyl)-sn-glycerol 1-phosphate + Acceptor <=> 2,3-Bis-(O-geranylgeranyl)-sn-glycerol 1-phosphate + Reduced acceptor (R10331, EC 1.3.7.11). Catalysed by digeranylgeranylglycerophospholipid reductase: Ple7327_4278.
Pyruvate <=> Phosphoenolpyruvate. ATP + Pyruvate + H2O <=> AMP + Phosphoenolpyruvate + Orthophosphate (R00199, EC 2.7.9.2). Catalysed by pyruvate, water dikinase: Ple7327_0485, Ple7327_0870, Ple7327_1985, Ple7327_2004.
Pyruvate <=> Phosphoenolpyruvate. ATP + Pyruvate <=> ADP + Phosphoenolpyruvate (R00200, EC 2.7.1.40). Catalysed by pyruvate kinase: Ple7327_0178, Ple7327_1458.
Pyruvate <=> Acetyl-CoA. Pyruvate + CoA + NAD+ <=> Acetyl-CoA + CO2 + NADH + H+ (R00209, EC 1.2.1.104). Catalysed by pyruvate dehydrogenase E1 component subunit alpha: Ple7327_3185; pyruvate dehydrogenase E1 component subunit beta: Ple7327_0090; dihydrolipoyl dehydrogenase: Ple7327_1260; pyruvate dehydrogenase E2 component (dihydrolipoyllysine-residue acetyltransferase): Ple7327_3112.
Pyruvate <=> Acetyl-CoA. 2 Reduced ferredoxin + Acetyl-CoA + CO2 + 2 H+ <=> 2 Oxidized ferredoxin + Pyruvate + CoA (R01196, EC 1.2.7.1). Catalysed by pyruvate-ferredoxin/flavodoxin oxidoreductase: Ple7327_2008.
4-Coumarate <=> 4-Hydroxystyrene. 4-Coumarate <=> 4-Hydroxystyrene + CO2 (R02952, EC 4.1.1.102). Catalysed by flavin prenyltransferase: Ple7327_4579.
Dopamine <=> 3,4-Dihydroxyphenylacetaldehyde. Dopamine + H2O + Oxygen <=> 3,4-Dihydroxyphenylacetaldehyde + Ammonia + Hydrogen peroxide (R04300, EC 1.4.3.4). Catalysed by monoamine oxidase: Ple7327_2725.
(S)-4-Hydroxymandelate <=> 4-Hydroxyphenylglyoxylate. (S)-4-Hydroxymandelate + Oxygen <=> 4-Hydroxyphenylglyoxylate + Hydrogen peroxide (R06633, EC 1.1.3.46). Catalysed by 4-hydroxymandelate oxidase: Ple7327_3868.
L-Tyrosine <=> 3-(4-Hydroxyphenyl)pyruvate. L-Tyrosine + 2-Oxoglutarate <=> 3-(4-Hydroxyphenyl)pyruvate + L-Glutamate (R00734, EC 2.6.1.1, 2.6.1.9). Catalysed by aspartate aminotransferase: Ple7327_0425, Ple7327_3844; histidinol-phosphate aminotransferase: Ple7327_4575.
Geranylgeranyl diphosphate <=> Phytyl diphosphate. Geranylgeranyl diphosphate + 3 H+ + 3 NADPH <=> Phytyl diphosphate + 3 NADP+ (R02063, EC 1.3.1.83). Catalysed by geranylgeranyl diphosphate/geranylgeranyl-bacteriochlorophyllide a reductase: Ple7327_3206.
Geranylgeranyl diphosphate <=> all-trans-Nonaprenyl diphosphate. Geranylgeranyl diphosphate + 5 Isopentenyl diphosphate <=> all-trans-Nonaprenyl diphosphate + 5 Diphosphate (R09251, EC 2.5.1.85). Catalysed by all-trans-nonaprenyl-diphosphate synthase: Ple7327_0833.
Dimethylallyl diphosphate <=> tRNA containing 6-isopentenyladenosine. Dimethylallyl diphosphate + tRNA adenine <=> Diphosphate + tRNA containing 6-isopentenyladenosine (R01122, EC 2.5.1.75). Catalysed by tRNA dimethylallyltransferase: Ple7327_0648.
Dimethylallyl diphosphate <=> 1-Hydroxy-2-methyl-2-butenyl 4-diphosphate. Dimethylallyl diphosphate + 2 Oxidized ferredoxin + H2O <=> 1-Hydroxy-2-methyl-2-butenyl 4-diphosphate + 2 Reduced ferredoxin + 2 H+ (R08210, EC 1.17.7.4). Catalysed by 4-hydroxy-3-methylbut-2-en-1-yl diphosphate reductase: Ple7327_0565.
2-Oxoglutarate <=> Succinyl-CoA. 2-Oxoglutarate + CoA + NAD+ <=> Succinyl-CoA + CO2 + NADH + H+ (R08549, EC 1.2.1.105). Catalysed by dihydrolipoyl dehydrogenase: Ple7327_1260.
L-Glutamate <=> 2-Oxoglutarate. 2 L-Glutamate + NADP+ <=> L-Glutamine + 2-Oxoglutarate + NADPH + H+ (R00114, EC 1.4.1.13). Catalysed by glutamate synthase (NADPH) small chain: Ple7327_4639.
L-Glutamate <=> L-Glutamyl 5-phosphate. ATP + L-Glutamate <=> ADP + L-Glutamyl 5-phosphate (R00239, EC 2.7.2.11). Catalysed by glutamate 5-kinase: Ple7327_2460.
L-Glutamate <=> N-Acetyl-L-glutamate. Acetyl-CoA + L-Glutamate <=> CoA + N-Acetyl-L-glutamate (R00259, EC 2.3.1.1). Catalysed by amino-acid N-acetyltransferase: Ple7327_1184; glutamate N-acetyltransferase / amino-acid N-acetyltransferase: Ple7327_1076.
N-Acetyl-L-glutamate <=> N-Acetyl-L-glutamate 5-phosphate. ATP + N-Acetyl-L-glutamate <=> ADP + N-Acetyl-L-glutamate 5-phosphate (R02649, EC 2.7.2.8). Catalysed by acetylglutamate kinase: Ple7327_4482.
Uroporphyrinogen I <=> Coproporphyrinogen I. Uroporphyrinogen I <=> Coproporphyrinogen I + 4 CO2 (R04972, EC 4.1.1.37). Catalysed by uroporphyrinogen decarboxylase: Ple7327_4343.
Protoporphyrin <=> Magnesium protoporphyrin. ATP + Protoporphyrin + Magnesium cation + H2O <=> ADP + Orthophosphate + Magnesium protoporphyrin + 2 H+ (R03877, EC 6.6.1.1). Catalysed by magnesium chelatase subunit H: Ple7327_3379, Ple7327_3418; magnesium chelatase subunit D: Ple7327_0281; magnesium chelatase subunit I: Ple7327_1178.
Magnesium protoporphyrin <=> Magnesium protoporphyrin monomethyl ester. S-Adenosyl-L-methionine + Magnesium protoporphyrin <=> S-Adenosyl-L-homocysteine + Magnesium protoporphyrin monomethyl ester (R04237, EC 2.1.1.11). Catalysed by magnesium-protoporphyrin O-methyltransferase: Ple7327_2625.
Magnesium protoporphyrin monomethyl ester <=> 13(1)-Hydroxy-magnesium-protoporphyrin IX 13-monomethyl ester. Magnesium protoporphyrin monomethyl ester + NADPH + H+ + Oxygen <=> 13(1)-Hydroxy-magnesium-protoporphyrin IX 13-monomethyl ester + NADP+ + H2O (R06265, EC 1.14.13.81). Catalysed by magnesium-protoporphyrin IX monomethyl ester (oxidative) cyclase: Ple7327_2340, Ple7327_3805.
13(1)-Hydroxy-magnesium-protoporphyrin IX 13-monomethyl ester <=> 13(1)-Oxo-magnesium-protoporphyrin IX 13-monomethyl ester. 13(1)-Hydroxy-magnesium-protoporphyrin IX 13-monomethyl ester + NADPH + H+ + Oxygen <=> 13(1)-Oxo-magnesium-protoporphyrin IX 13-monomethyl ester + NADP+ + 2 H2O (R06266, EC 1.14.13.81). Catalysed by magnesium-protoporphyrin IX monomethyl ester (oxidative) cyclase: Ple7327_2340, Ple7327_3805.
13(1)-Oxo-magnesium-protoporphyrin IX 13-monomethyl ester <=> Divinylprotochlorophyllide. 13(1)-Oxo-magnesium-protoporphyrin IX 13-monomethyl ester + NADPH + H+ + Oxygen <=> Divinylprotochlorophyllide + NADP+ + 2 H2O (R06267, EC 1.14.13.81). Catalysed by magnesium-protoporphyrin IX monomethyl ester (oxidative) cyclase: Ple7327_2340, Ple7327_3805.
Biliverdin <=> (3Z)-Phycocyanobilin. Biliverdin + 4 Reduced ferredoxin <=> (3Z)-Phycocyanobilin + 4 Oxidized ferredoxin (R05817, EC 1.3.7.5). Catalysed by phycocyanobilin:ferredoxin oxidoreductase: Ple7327_1788.
Biliverdin <=> 15,16-Dihydrobiliverdin. Biliverdin + Reduced ferredoxin <=> 15,16-Dihydrobiliverdin + Oxidized ferredoxin (R05818, EC 1.3.7.2). Catalysed by 15,16-dihydrobiliverdin:ferredoxin oxidoreductase: Ple7327_0114.
15,16-Dihydrobiliverdin <=> (3Z)-Phycoerythrobilin. 15,16-Dihydrobiliverdin + Reduced ferredoxin <=> (3Z)-Phycoerythrobilin + Oxidized ferredoxin (R05819, EC 1.3.7.3). Catalysed by phycoerythrobilin:ferredoxin oxidoreductase: Ple7327_0115.
Heme <=> Heme O. Heme + H2O + trans,trans-Farnesyl diphosphate <=> Heme O + Diphosphate (R07411, EC 2.5.1.141). Catalysed by heme o synthase: Ple7327_1596.
Heme O <=> Heme A. Heme O + H2O + 2 Acceptor <=> Heme A + 2 Reduced acceptor (R07412, EC 1.17.99.9). Catalysed by heme a synthase: Ple7327_1597.
